SRR9274939.asm1 (Gibbons-Lab/2021_microbiome_course_data): Murein Recycling
Organism: an organism or community that the file does not name
13 reactions and 8 genes.
The model file names no subsystems; reactions are grouped by the subsystem or pathway that their identifiers have in BiGG, VMH, KEGG or MetaCyc, so a group may be only a fragment of its pathway.

1. N-acetylglucosamine kinase (ACGAMK), EC 2.7.1.59
   N-Acetyl-D-glucosamine + ATP -> N-Acetyl-D-glucosamine 6-phosphate + ADP + H+  (cytosol)

2. D-alanine-D-alanine dipeptidase (ALAALAD), EC 3.4.13.22
   D-Alanyl-D-alanine + H2O -> 2 D-Alanine  (cytosol)
   Genes: k141_64_5

3. L-alanyl-gamma-L-glutamate peptidase (LALGP), EC 3.4.13.18
   L-alanine-L-glutamate + H2O -> L-Alanine + L-Glutamate  (cytosol)

4. Murein D,D-endopeptidase (murein3px4p) (periplasm) (MDDEP2pp)
   H2O + Two disacharide linked murein units, tripeptide crosslinked tetrapeptide (A2pm->D-ala) (middle of chain) -> Two linked disacharide tetrapeptide and tripeptide murein units (uncrosslinked, middle of chain)  (periplasm)

5. Murein lytic transglycosylase (murein4p3p) (periplasm) (MLTGY2pp)
   Two linked disacharide tetrapeptide and tripeptide murein units (uncrosslinked, middle of chain) -> N-Acetyl-D-glucosamine(anhydrous)N-Acetylmuramyl-tripeptide + N-Acetyl-D-glucosamine(anhydrous)N-Acetylmuramyl-tetrapeptide  (periplasm)

6. N-Acetyl-D-glucosamine(anhydrous)N-Acetylmuramyl-tripeptide amidase (periplasm) (AGM3PApp)
   N-Acetyl-D-glucosamine(anhydrous)N-Acetylmuramyl-tripeptide + H2O -> L-alanine-D-glutamate-meso-2,6-diaminoheptanedioate + N-Acetyl-D-glucosamine(anhydrous)N-Acetylmuramic acid  (periplasm)

7. Tripeptide (LalaDgluMdap) transport via ABC system (periplasm) (3PEPTabcpp)
   L-alanine-D-glutamate-meso-2,6-diaminoheptanedioate [periplasm] + ATP [cytosol] + H2O [cytosol] -> L-alanine-D-glutamate-meso-2,6-diaminoheptanedioate [cytosol] + ADP [cytosol] + H+ [cytosol] + Phosphate [cytosol]
   Genes: k141_60_153 or (k141_12_5 and k141_52_50 and k141_52_53) or (k141_12_5 and k141_52_50 and k141_60_153) or (k141_12_5 and k141_60_115 and k141_60_153) or (k141_52_49 and k141_52_50 and k141_60_153)

8. UDP-N-acetylmuramate:L-alanyl-gamma-D-glutamyl-meso-diaminopimelate ligase (UM3PL)
   L-alanine-D-glutamate-meso-2,6-diaminoheptanedioate + ATP + UDP-N-acetylmuramate -> ADP + H+ + Phosphate + UDP-N-acetylmuramoyl-L-alanyl-D-gamma-glutamyl-meso-2,6-diaminopimelate  (cytosol)
   Genes: k141_56_12

9. N-Acetyl-D-glucosamine(anhydrous)N-Acetylmuramyl-tetrapeptide amidase (periplasm) (AGM4PApp)
   N-Acetyl-D-glucosamine(anhydrous)N-Acetylmuramyl-tetrapeptide + H2O -> L-alanine-D-glutamate-meso-2,6-diaminoheptanedioate-D-alanine + N-Acetyl-D-glucosamine(anhydrous)N-Acetylmuramic acid  (periplasm)

10. Tetrapeptide (LalaDgluMdapDala) transport via ABC system (periplasm) (4PEPTabcpp)
   L-alanine-D-glutamate-meso-2,6-diaminoheptanedioate-D-alanine [periplasm] + ATP [cytosol] + H2O [cytosol] -> L-alanine-D-glutamate-meso-2,6-diaminoheptanedioate-D-alanine [cytosol] + ADP [cytosol] + H+ [cytosol] + Phosphate [cytosol]
   Genes: k141_60_153 or (k141_52_50 and k141_60_153) or (k141_52_49 and k141_52_50 and k141_52_53) or (k141_52_49 and k141_52_50 and k141_60_153) or (k141_52_49 and k141_60_115 and k141_60_153)

11. UDP-N-acetylmuramate:L-alanyl-gamma-D-glutamyl-meso-diaminopimelate-D-alanine ligase (UM4PL)
   L-alanine-D-glutamate-meso-2,6-diaminoheptanedioate-D-alanine + ATP + UDP-N-acetylmuramate -> ADP + H+ + Phosphate + UDP-N-acetylmuramoyl-L-alanyl-D-gamma-glutamyl-meso-2,6-diaminopimelate-D-alanine  (cytosol)
   Genes: k141_56_12

12. UDP-N-acetylmuramoyl-L-alanyl-D-gamma-glutamyl-meso-2,6-diaminopimelate-D-alanine L,D-carboxypeptidase (UM4PCP)
   H2O + UDP-N-acetylmuramoyl-L-alanyl-D-gamma-glutamyl-meso-2,6-diaminopimelate-D-alanine -> D-Alanine + UDP-N-acetylmuramoyl-L-alanyl-D-gamma-glutamyl-meso-2,6-diaminopimelate  (cytosol)

13. Murein L,D-endopeptidase (murein5px3p) (periplasm) (MLDEP2pp)
   H2O + Two disacharide linked murein units, pentapeptide corsslinked tripeptide (A2pm->A2pm) (middle of chain) -> Two linked disacharide pentapeptide and tripeptide murein units (uncrosslinked, middle of chain)  (periplasm)

Genes: k141_60_153, k141_12_5, k141_52_50, k141_52_53, k141_60_115, k141_52_49, k141_64_5, k141_56_12